Pyrimidine metabolism in an organism or community that the file does not name
Subsystem of SRR9220676.asm1 (Gibbons-Lab/2021_microbiome_course_data), a genome-scale metabolic model of an organism or community that the file does not name. It holds 19 reactions and 7 genes.
The model file names no subsystems; reactions are grouped by the subsystem or pathway that their identifiers have in BiGG, VMH, KEGG or MetaCyc, so a group may be only a fragment of its pathway.

- Cytidine + DATP -> CMP + DADP + H+ in the cytosol. DATP:cytidine 5'-phosphotransferase (EC 2.7.1.48), encoded by k141_84_122. KEGG R01548; MetaNetX MNXR97172.
- DATP + Uridine -> DADP + H+ + UMP in the cytosol. DATP:uridine 5'-phosphotransferase (EC 2.7.1.48), encoded by k141_84_122. KEGG R01549; MetaNetX MNXR97177.
- DCMP + H2O + H+ -> DUMP + Ammonium in the cytosol. DCMP deaminase (EC 3.5.4.12), encoded by k141_40_48 or k141_47_18. Rhea 22924, 22925; KEGG R01663; MetaNetX MNXR97185.
- Cytidine + DCTP -> CMP + DCDP + H+ in the cytosol. DCTP:cytidine 5'-phosphotransferase (EC 2.7.1.48), encoded by k141_84_122. KEGG R02371; MetaNetX MNXR97200.
- DCTP + Uridine -> DCDP + H+ + UMP in the cytosol. DCTP:uridine 5'-phosphotransferase (EC 2.7.1.48), encoded by k141_84_122. KEGG R02327; MetaNetX MNXR97206.
- Cytidine + DGTP -> CMP + DGDP + H+ in the cytosol. DGTP:cytidine 5'-phosphotransferase (EC 2.7.1.48), encoded by k141_84_122. KEGG R02091; MetaNetX MNXR97326.
- DGTP + Uridine -> DGDP + H+ + UMP in the cytosol. DGTP:uridine 5'-phosphotransferase (EC 2.7.1.48), encoded by k141_84_122. KEGG R01880; MetaNetX MNXR97351.
- 5,6-dihydrouracil + H2O -> N-Carbamoyl-beta-alanine + H+ in the cytosol. Dihydropyrimidinase (EC 3.5.2.2), encoded by k141_133_3. Rhea 16121, 16122; KEGG R02269; MetaNetX MNXR97432.
- N-Carbamoyl-beta-alanine + H2O + 2 H+ -> Beta-Alanine + CO2 + Ammonium in the cytosol. Beta-ureidopropionase (EC 3.5.1.6), encoded by k141_51_79. Rhea 11184, 11185; KEGG R00905; MetaNetX MNXR96347.
- Cytidine + DTTP -> CMP + DTDP + H+ in the cytosol. DTTP:cytidine 5'-phosphotransferase (EC 2.7.1.48), encoded by k141_84_122. KEGG R02096; MetaNetX MNXR97808.
- DTTP + Uridine -> DTDP + H+ + UMP in the cytosol. DTTP:uridine 5'-phosphotransferase (EC 2.7.1.48), encoded by k141_84_122. KEGG R02097; MetaNetX MNXR97811.
- Cytidine + DUTP <-> CMP + DUDP + H+ in the cytosol. DUTP:cytidine 5'-phosphotransferase (EC 2.7.1.48), encoded by k141_84_122. KEGG R02372; MetaNetX MNXR97821.
- DUTP + Uridine -> DUDP + H+ + UMP in the cytosol. DUTP:uridine 5'-phosphotransferase (EC 2.7.1.48), encoded by k141_84_122. KEGG R02332; MetaNetX MNXR97823.
- H2O + UTP -> H+ + Phosphate + UDP in the cytosol. Nucleoside-triphosphatase (UTP) (EC 3.1.3.2, 3.6.1.15, 3.6.1.39, 3.6.1.5), encoded by k141_87_109. KEGG R00159; MetaNetX MNXR101933.
- Cytidine + UTP -> CMP + H+ + UDP in the cytosol. UTP:cytidine 5'-phosphotransferase (EC 2.7.1.48), encoded by k141_84_122. KEGG R00516; MetaNetX MNXR105173.
- Uridine + UTP -> H+ + UDP + UMP in the cytosol. UTP:uridine 5'-phosphotransferase (EC 2.7.1.48), encoded by k141_84_122. KEGG R00967; MetaNetX MNXR105177.
- Cytidine + ITP -> CMP + H+ + IDP in the cytosol. ITP:cytidine 5'-phosphotransferase (EC 2.7.1.48), encoded by k141_84_122. KEGG R00962; MetaNetX MNXR100885.
- H+ + IDP + Phosphoenolpyruvate -> ITP + Pyruvate in the cytosol. Pyruvate kinase(5) (EC 2.7.1.40), encoded by k141_63_1. KEGG R00724; MetaNetX MNXR103374.
- ITP + Uridine -> H+ + IDP + UMP in the cytosol. Uridine kinase (ITP:Uridine) (EC 2.7.1.48), encoded by k141_84_122. KEGG R00970; MetaNetX MNXR105164.